gallate degradation III (anaerobic) in an organism or community that the file does not name
Subsystem of GCA_030284685.1 (dienerlab/2026_strain_course), a genome-scale metabolic model of an organism or community that the file does not name. It holds 3 reactions and 2 genes.

- Phosphate + Acetyl-CoA <=> CoA + Acetylphosphate in the cytosol. acetyl-CoA:phosphate acetyltransferase (EC 2.3.1.8), encoded by JASUZV010000002_1_181.
- ATP + Acetate <=> ADP + Acetylphosphate in the cytosol. ATP:acetate phosphotransferase (EC 2.7.2.1), encoded by JASUZV010000010_1_27.
- ATP + Propionate <=> ADP + Propionyl phosphate in the cytosol. ATP:propanoate phosphotransferase (EC 2.7.2.15, 2.7.2.1), encoded by JASUZV010000010_1_27.

Genes: JASUZV010000002_1_181, JASUZV010000010_1_27